Cardiolipin Biosynthesis CL(22:5(4Z,7Z,10Z,13Z,16Z)/18:2(9Z,12Z)/18:4(6Z,9Z,12Z,15Z)/18:0) (SMP0243313)

Organism: Homo sapiens
Category: Metabolite Pathway / Metabolic

Reactions among these elements
1. Dihydroxyacetone phosphate + NADH => Glycerol 3-phosphate + NAD; enzyme: Glycerol-3-phosphate dehydrogenase [NAD(+)], cytoplasmic (GPD1)
2. Osbondoyl-CoA + Glycerol 3-phosphate => Coenzyme A + LysoPA(22:5(4Z,7Z,10Z,13Z,16Z)/0:0); enzyme: Glycerol-3-phosphate acyltransferase (GPAM)
3. LysoPA(22:5(4Z,7Z,10Z,13Z,16Z)/0:0) + Linoleoyl-CoA => PA(22:5(4Z,7Z,10Z,13Z,16Z)/18:2(9Z,12Z)) + Coenzyme A; enzyme: 1-Acyl-sn-glycerol-3-phosphate acyltransferase epsilon (AGPAT5)
4. Cytidine triphosphate + PA(22:5(4Z,7Z,10Z,13Z,16Z)/18:2(9Z,12Z)) => Pyrophosphate + CDP-DG(22:5(4Z,7Z,10Z,13Z,16Z)/18:2(9Z,12Z)); enzyme: Phosphatidate cytidylyltransferase 2 (CDS2)
5. CDP-DG(22:5(4Z,7Z,10Z,13Z,16Z)/18:2(9Z,12Z)) + Glycerol 3-phosphate => PGP(22:5(4Z,7Z,10Z,13Z,16Z)/18:2(9Z,12Z)) + Cytidine monophosphate; enzyme: CDP-diacylglycerol--glycerol-3-phosphate 3-phosphatidyltransferase, mitochondrial (PGS1)

Proteins
Glycerol-3-phosphate dehydrogenase [NAD(+)], cytoplasmic (GPD1, P21695); 1-Acyl-sn-glycerol-3-phosphate acyltransferase epsilon (AGPAT5, Q9NUQ2); Phosphatidate cytidylyltransferase 2 (CDS2, O95674); CDP-diacylglycerol--glycerol-3-phosphate 3-phosphatidyltransferase, mitochondrial (PGS1, Q32NB8); Phosphatidylglycerophosphatase and protein-tyrosine phosphatase 1 (PTPMT1, Q8WUK0); Cardiolipin synthase (CRLS1, Q9UJA2); Glycerol-3-phosphate acyltransferase

Genes in the diagram
GPAM

Metabolites
CDP-DG(22:5(4Z,7Z,10Z,13Z,16Z)/18:2(9Z,12Z)); Coenzyme A; Cytidine monophosphate; Cytidine triphosphate; Dihydroxyacetone phosphate; Glycerol 3-phosphate; Hydrogen Ion; Linoleoyl-CoA; LysoPA(22:5(4Z,7Z,10Z,13Z,16Z)/0:0); NAD; NADH; Osbondoyl-CoA; PA(22:5(4Z,7Z,10Z,13Z,16Z)/18:2(9Z,12Z)); PG(16:0/16:0); PGP(22:5(4Z,7Z,10Z,13Z,16Z)/18:2(9Z,12Z)); Phosphate; Pyrophosphate; Water

Description
Cardiolipin (CL) is an important component of the inner mitochondrial membrane where it constitutes about 20% of the total lipid composition. It is essential for the optimal function of numerous enzymes that are involved in mitochondrial energy metabolism (Wikipedia). Cardiolipin biosynthesis occurs mainly in the mitochondria, but there also exists an alternative synthesis route for CDP-diacylglycerol that takes place in the endoplasmic reticulum. This second route may supplement this pathway. All membrane-localized enzymes are coloured dark green in the image. First, dihydroxyacetone phosphate (or glycerone phosphate) from glycolysis is used by the cytosolic enzyme glycerol-3-phosphate dehydrogenase [NAD(+)] to synthesize sn-glycerol 3-phosphate. Second, the mitochondrial outer membrane enzyme glycerol-3-phosphate acyltransferase esterifies an acyl-group to the sn-1 position of sn-glycerol 3-phosphate to form 1-acyl-sn-glycerol 3-phosphate (lysophosphatidic acid or LPA). Third, the enzyme 1-acyl-sn-glycerol-3-phosphate acyltransferase converts LPA into phosphatidic acid (PA or 1,2-diacyl-sn-glycerol 3-phosphate) by esterifying an acyl-group to the sn-2 position of the glycerol backbone. PA is then transferred to the inner mitochondrial membrane to continue cardiolipin synthesis. Fourth, magnesium-dependent phosphatidate cytidylyltransferase catalyzes the conversion of PA into CDP-diacylglycerol. Fifth, CDP-diacylglycerol--glycerol-3-phosphate 3-phosphatidyltransferase synthesizes phosphatidylglycerophosphate (PGP). Sixth, phosphatidylglycerophosphatase and protein-tyrosine phosphatase dephosphorylates PGP to form phosphatidylglycerol (PG). Last, cardiolipin synthase catalyzes the synthesis of cardiolipin by transferring a phosphatidyl group from a second CDP-diacylglycerol to PG. It requires a divalent metal cation cofactor.

References
PMID 16678169, PMID 21173190, PMID 22409430, PMID 18238778, PMID 24549054, PMID 7772607, PMID 14702039, PMID 17974005